One subsystem of 525368.3 (emmamglass/ProbioticsAndWomensHealth), a genome-scale metabolic model of Mycobacterium parascrofulaceum ATCC BAA-614: 11 reactions and 21 genes.
The model file names no subsystems; reactions are grouped by the subsystem or pathway that their identifiers have in BiGG, VMH, KEGG or MetaCyc, so a group may be only a fragment of its pathway.
Gene identifiers with a prefix, such as mll:B1R94_09535, appear to be sequence matches in KEGG and can belong to other species.

1. Chloroacetic acid halidohydrolase, EC 3.8.1.2, 3.8.1.3
   Chloroacetic acid + H2O <=> Cl- + Glycolate + H+  (cytosol)
   Genes: mll:B1R94_09535 or spse:SULPSESMR1_01227 or mfj:MFLOJ_00180 or mmal:CKJ54_03115 or teh:GKE56_03810 or mff:MFFC18_14860

2. LINB2-RXN, EC 3.8.1.5
   2,4,5-Trichloro-2,5-cyclohexadiene-1-ol + H2O <=> 2,5-Dichloro-2,5-cyclohexadiene-1,4-diol + H+ + Cl-  (cytosol)
   Genes: ome:OLMES_3894 or pact:CA264_05120 or mshg:MSG_04148 or mfj:MFLOJ_06360 or mfj:MFLOJ_58400 or mhad:B586_11785

3. 1,3,4,6-Tetrachloro-1,4-cyclohexadiene chlorohydrolase, EC 3.8.1.5
   1,3,4,6-Tetrachloro-1,4-cyclohexadiene + H2O <=> H+ + Cl- + 2,4,5-Trichloro-2,5-cyclohexadiene-1-ol  (cytosol)
   Genes: ome:OLMES_3894 or pact:CA264_05120 or mshg:MSG_04148 or mfj:MFLOJ_06360 or mfj:MFLOJ_58400 or mhad:B586_11785

4. beta-hexachlorocyclohexane halidohydrolase, EC 3.8.1.5
   beta-BHC + H2O <=> beta-2,3,4,5,6-Pentachlorocyclohexanol + H+ + Cl-  (cytosol)
   Genes: ome:OLMES_3894 or pact:CA264_05120 or mshg:MSG_04148 or mfj:MFLOJ_06360 or mfj:MFLOJ_58400 or mhad:B586_11785

5. beta-2,3,4,5,6-Pentachlorocyclohexanol halidohydrolase, EC 3.8.1.5
   H2O + beta-2,3,4,5,6-Pentachlorocyclohexanol <=> beta-2,3,5,6-Tetrachloro-1,4-cyclohexanediol + H+ + Cl-  (cytosol)
   Genes: ome:OLMES_3894 or pact:CA264_05120 or mshg:MSG_04148 or mfj:MFLOJ_06360 or mfj:MFLOJ_58400 or mhad:B586_11785

6. 4-carboxymethylenebut-2-en-4-olide lactonohydrolase, EC 3.1.1.45
   trans-4-Carboxymethylenebut-2-en-4-olide + H2O <=> Maleylacetate + H+  (cytosol)
   Genes: mfa:Mfla_2602 or mchi:AN480_06515 or kal:KALB_5842 or mmal:CKJ54_16295 or llu:AKJ09_01258 or mit:OCO_24360 or tpx:Turpa_0281

7. 4-Carboxymethylenebut-2-en-4-olide lactonohydrolase, EC 3.1.1.45
   4-Carboxymethylenebut-2-en-4-olide + H2O <=> H+ + Maleylacetate  (cytosol)
   Genes: mfa:Mfla_2602 or mchi:AN480_06515 or kal:KALB_5842 or mmal:CKJ54_16295 or llu:AKJ09_01258 or mit:OCO_24360 or tpx:Turpa_0281

8. 4-carboxymethylenebut-2-en-4-olide lactonohydrolase, EC 3.1.1.45
   2,5-Dichloro-carboxymethylenebut-2-en-4-olide + H2O => 2,5-Dichloro-4-oxohex-2-enedioate + H+  (cytosol)
   Genes: mfa:Mfla_2602 or mchi:AN480_06515 or kal:KALB_5842 or mmal:CKJ54_16295 or llu:AKJ09_01258 or mit:OCO_24360 or tpx:Turpa_0281

9. 2,3,5-trichlorodienelactone lactonohydrolase, EC 3.1.1.45
   2,3,5-Trichlorodienelactone + H2O => 2,3,5-Trichloromaleylacetate + H+  (cytosol)
   Genes: mfa:Mfla_2602 or mchi:AN480_06515 or kal:KALB_5842 or mmal:CKJ54_16295 or llu:AKJ09_01258 or mit:OCO_24360 or tpx:Turpa_0281

10. Protoanemonin lactonohydrolase, EC 3.1.1.45
   Protoanemonin + H2O <=> cis-Acetylacrylate + H+  (cytosol)
   Genes: mfa:Mfla_2602 or mchi:AN480_06515 or kal:KALB_5842 or mmal:CKJ54_16295 or llu:AKJ09_01258 or mit:OCO_24360 or tpx:Turpa_0281

11. rxn03706, EC 1.13.11.2
   4-Chlorocatechol + O2 => 5-Chloro-2-hydroxymuconic semialdehyde + H+  (cytosol)
   Genes: mmm:W7S_08125 or reu:Reut_B5807

Subsystem: Chlorocyclohexane and chlorobenzene degradation